One subsystem of Bacillus_amyloliquefaciens_strain_ONU_553_SEED_model (emmamglass/reconstructor), a genome-scale metabolic model of Bacillus amyloliquefaciens: 3 reactions and 1 gene.
The model file names no subsystems; reactions are grouped by the subsystem or pathway that their identifiers have in BiGG, VMH, KEGG or MetaCyc, so a group may be only a fragment of its pathway.

reaction | equation | compartment | EC | gene rule | PMID
Geranylgeranyl diphosphate geranylgeranyl diphosphate geranylgeranyltransferase | 2 Geranylgeranyl diphosphate -> PPi + H+ + Prephytoene diphosphate | cytosol_0 | 2.5.1.32, 2.5.1.99 | fig|1390.556.peg.1127 | -
prephytoene diphosphate geranylgeranyl diphosphate geranylgeranyltransferase | Prephytoene diphosphate -> PPi + H+ + 15-cis-Phytoene | cytosol_0 | 2.5.1.32 | fig|1390.556.peg.1127 | -
prephytoene diphosphate geranylgeranyl diphosphate geranylgeranyltransferase | Prephytoene diphosphate -> PPi + H+ + Phytoene | cytosol_0 | 2.5.1.32 | fig|1390.556.peg.1127 | -

Subsystem: Carotenoid biosynthesis